One subsystem of metaCyc (sthiele/pyasp), a genome-scale metabolic model of an organism or community that the file does not name: 7 reactions.
The model file names no subsystems; reactions are grouped by the subsystem or pathway that their identifiers have in BiGG, VMH, KEGG or MetaCyc, so a group may be only a fragment of its pathway.

1. RXN-9151
   trichloroethylene: C2HCl3 + NADPH: C21H26N7O17P3 + oxygen: O2 ⇌ dichloroacetate: C2HO2Cl2 + NADP+: C21H25N7O17P3 + chloride: Cl + H+: H  (CCO-CYTOSOL)

2. R09157
   trichloroacetate: C2O2Cl3 + 2 H2O: H2O ⇌ oxalate: C2O4 + 3 chloride: Cl + 4 H+: H  (CCO-CYTOSOL)

3. RXN-9152
   dichloroacetate: C2HO2Cl2 ⇌ oxalate: C2O4  (CCO-CYTOSOL)

4. RXN-9149
   trichloroethylene: C2HCl3 + 2 H2O: H2O ⇌ 5 H+: H + trichloroacetate: C2O2Cl3  (CCO-CYTOSOL)

5. Trichloroethanol, NADPH:oxygen oxidoreductase (RH-hydroxylating or
   trichloroethanol: C2H3OCl3 + NADPH: C21H26N7O17P3 + oxygen: O2 ⇌ 2 H+: H + trichloroacetate: C2O2Cl3 + NADP+: C21H25N7O17P3 + H2O: H2O  (CCO-CYTOSOL)

6. RXN-9154
   UDP-D-glucose: C15H24N2O17P2 + trichloroethanol: C2H3OCl3 ⇌ H+: H + trichloroethanol glucoside: C8H13O6Cl3 + UDP: C9H11N2O12P2  (CCO-CYTOSOL)

7. RXN-9153
   trichloroethylene: C2HCl3 + H2O: H2O ⇌ trichloroethanol: C2H3OCl3  (CCO-CYTOSOL)

Subsystem: trichloroethene degradation